# Cardiolipin Biosynthesis CL(10:0/15:0/i-16:0/25:0) (SMP0178041)

Organism: Homo sapiens
Category: Metabolic

## Summary
Cardiolipin (CL) is an important component of the inner mitochondrial membrane where it constitutes about 20% of the total lipid composition. It is essential for the optimal function of numerous enzymes that are involved in mitochondrial energy metabolism (Wikipedia). Cardiolipin biosynthesis occurs mainly in the mitochondria, but there also exists an alternative synthesis route for CDP-diacylglycerol that takes place in the endoplasmic reticulum. This second route may supplement this pathway. All membrane-localized enzymes are coloured dark green in the image. First, dihydroxyacetone phosphate (or glycerone phosphate) from glycolysis is used by the cytosolic enzyme glycerol-3-phosphate dehydrogenase [NAD(+)] to synthesize sn-glycerol 3-phosphate. Second, the mitochondrial outer membrane enzyme glycerol-3-phosphate acyltransferase esterifies an acyl-group to the sn-1 position of sn-glycerol 3-phosphate to form 1-acyl-sn-glycerol 3-phosphate (lysophosphatidic acid or LPA). Third, the enzyme 1-acyl-sn-glycerol-3-phosphate acyltransferase converts LPA into phosphatidic acid (PA or 1,2-diacyl-sn-glycerol 3-phosphate) by esterifying an acyl-group to the sn-2 position of the glycerol backbone. PA is then transferred to the inner mitochondrial membrane to continue cardiolipin synthesis. Fourth, magnesium-dependent phosphatidate cytidylyltransferase catalyzes the conversion of PA into CDP-diacylglycerol. Fifth, CDP-diacylglycerol--glycerol-3-phosphate 3-phosphatidyltransferase synthesizes phosphatidylglycerophosphate (PGP). Sixth, phosphatidylglycerophosphatase and protein-tyrosine phosphatase dephosphorylates PGP to form phosphatidylglycerol (PG). Last, cardiolipin synthase catalyzes the synthesis of cardiolipin by transferring a phosphatidyl group from a second CDP-diacylglycerol to PG. It requires a divalent metal cation cofactor.

## References
PMID 16678169, PMID 21173190, PMID 22409430, PMID 16460752, PMID 24549054, PMID 7772607, PMID 14702039, PMID 17974005